One subsystem of AGORA2 Salmonella enterica subsp enterica serovar Newport str CVM 35185, a genome-scale metabolic model of Salmonella enterica subsp enterica serovar Newport str CVM 35185, version 2.01: 9 reactions and 17 genes.

1. 1, 3-Diaminopropane:Oxygen Oxidoreductase (Deaminating)
   trimethylenediaminium + H2O + O2 -> beta-Aminopropion aldehyde + Hydrogen peroxide + Ammonium  (cytosol)
   Genes: WP_001094307.1

2. Beta-Aminopropion Aldehyde:NAD+ Oxidoreductase
   beta-Aminopropion aldehyde + H2O + NAD+ -> beta-alanine + 2 H+ + NADH  (cytosol)
   Genes: WP_000153505.1 or WP_001097672.1 or WP_000183985.1 or SEEN185_RS29270

3. beta-Alanyl-N(pai)-methyl-L-histidine hydrolase
   Anserine + H2O <-> 3-Methylhistidine + beta-alanine  (cytosol)
   Genes: WP_000444529.1

4. N-(D-1-carboxyethyl)-beta-alanine:NAD+ oxidoreductase(beta-alanine-forming)
   beta-Alanopine + H2O + NAD+ <-> beta-alanine + H+ + NADH + Pyruvate  (cytosol)
   Genes: SEEN185_RS37240 or WP_000624385.1

5. N-Acetyl-beta-alanine amidohydrolase
   H2O + N-Acetyl-beta-alanine <-> Acetate + beta-alanine  (cytosol)
   Genes: SEEN185_RS41430 or WP_000271186.1

6. Aminobutyraldehyde Dehydrogenase, EC 1.2.1.-, 1.2.1.19, 1.2.1.3
   4-Aminobutanal + H2O + NAD+ -> 4-Aminobutanoate + 2 H+ + NADH  (cytosol)
   Genes: (WP_000153505.1 or WP_001097672.1 or SEEN185_RS29270 or WP_000183985.1) or SEEN185_RS45290 or (SEEN185_RS35205 or WP_001289138.1 or WP_000799940.1)

7. 4-Aminobutyraldehyde:nad[c]+ oxidoreductase, EC 1.2.1.3
   4-Aminobutanal + H2O + NADP+ <-> 4-Aminobutanoate + 2 H+ + NADPH  (cytosol)
   Genes: WP_000183985.1 or SEEN185_RS29270 or WP_000153505.1 or WP_001097672.1

8. Aspartate 1-Decarboxylase, EC 4.1.1.11, 4.1.1.15
   L-aspartate + H+ -> beta-alanine + CO2  (cytosol)
   Genes: 789642.3.2957.peg

9. beta-Alanyl-CoA cmmonia-lyase
   beta-Alanyl-CoA <-> H+ + Ammonium + acryloyl-CoA(4-)  (cytosol)
   Genes: SEEN185_RS43905 or WP_001230047.1

Genes: WP_001094307.1, WP_000153505.1, WP_001097672.1, SEEN185_RS29270, WP_000183985.1, SEEN185_RS45290, SEEN185_RS35205, WP_001289138.1, WP_000799940.1, 789642.3.2957.peg, SEEN185_RS43905, WP_001230047.1, WP_000444529.1, SEEN185_RS37240, WP_000624385.1, SEEN185_RS41430, WP_000271186.1

Subsystem: Beta-alanine metabolism